# Metabolic pathways - Staphylococcus aureus subsp. aureus M013 (CA-MRSA) (part 3 of 4)
KEGG pathway suu01100
Organism: Staphylococcus aureus subsp. aureus M013 (CA-MRSA) (Prokaryotes > Bacteria > Bacilli > Staphylococcus)
The steps and any description are KEGG's general ones. This genome's genes are matched to them by orthology.
Only part of this genome's gene assignments is listed here.

[Glycine cleavage system (module M00621, partly present)]
Step 4: From the substrate of step 2: Glycine + Tetrahydrofolate <=> Ammonia + 5,10-Methylenetetrahydrofolate. Glycine + Tetrahydrofolate + NAD+ <=> 5,10-Methylenetetrahydrofolate + Ammonia + CO2 + NADH + H+ (R01221, EC 1.4.1.27). Catalysed by dihydrolipoyl dehydrogenase: lpdA; glycine cleavage system T protein (aminomethyltransferase): gcvT; glycine cleavage system H protein: gcvH (M013TW_0798).

[Assimilatory nitrate reduction, nitrate => ammonia (module M00531, partly present)]
Step 1: Nitrate <=> Nitrite. Nitrite + Acceptor + H2O <=> Nitrate + Reduced acceptor (R00798, EC 1.7.99.-). Catalysed by nitrate reductase / nitrite oxidoreductase, alpha subunit: M013TW_2358; nitrate reductase / nitrite oxidoreductase, beta subunit: narH (M013TW_2357); nitrate reductase gamma subunit: narI (M013TW_2355).
Step 2: Nitrite <=> Ammonia. Ammonia + 3 NAD+ + 2 H2O <=> Nitrite + 3 NADH + 3 H+ (R00787, EC 1.7.1.4). Catalysed by nitrite reductase [NAD(P)H] small subunit: nirD (M013TW_2360); nitrite reductase [NAD(P)H] large subunit: M013TW_2361. Alternatively: Ammonia + 3 NADP+ + 2 H2O <=> Nitrite + 3 NADPH + 3 H+ (R00789, EC 1.7.1.4). Catalysed by nitrite reductase [NAD(P)H] small subunit: nirD; nitrite reductase [NAD(P)H] large subunit: M013TW_2361.

[Cysteine biosynthesis, methionine => cysteine (module M00609, partly present)]
Step 1: L-Methionine <=> S-Adenosyl-L-methionine. Reaction R00177.
Step 2: S-Adenosyl-L-methionine <=> S-Adenosyl-L-homocysteine. Reaction R10404.
Step 3: S-Adenosyl-L-homocysteine <=> S-Ribosyl-L-homocysteine. S-Adenosyl-L-homocysteine + H2O <=> S-Ribosyl-L-homocysteine + Adenine (R00194, EC 3.2.2.9). Catalysed by adenosylhomocysteine nucleosidase: mtnN (M013TW_1613).
Step 4: S-Ribosyl-L-homocysteine <=> L-Homocysteine. S-Ribosyl-L-homocysteine <=> (S)-4,5-Dihydroxypentane-2,3-dione + L-Homocysteine (R01291, EC 4.4.1.21). Catalysed by S-ribosylhomocysteine lyase: M013TW_2093.
Step 5: L-Homocysteine <=> L-Cystathionine. Reaction R10305.
Step 6: L-Cystathionine <=> L-Cysteine. L-Cystathionine + H2O <=> L-Cysteine + Ammonia + 2-Oxobutanoate (R01001, EC 4.4.1.1). Catalysed by cystathionine gamma-lyase / homocysteine desulfhydrase: M013TW_0425.

[Pentose phosphate pathway, oxidative phase, glucose-6P => ribulose-5P (module M00006, partly present)]
Step 1: beta-D-Glucose 6-phosphate <=> D-Glucono-1,5-lactone 6-phosphate. Reaction R02736 or R10907.
Step 2: D-Glucono-1,5-lactone 6-phosphate <=> 6-Phospho-D-gluconate. Reaction R02035.
Step 3: 6-Phospho-D-gluconate <=> D-Ribulose 5-phosphate. 6-Phospho-D-gluconate + NADP+ <=> D-Ribulose 5-phosphate + CO2 + NADPH + H+ (R01528, EC 1.1.1.44). Catalysed by 6-phosphogluconate dehydrogenase: gndA (M013TW_1526). Alternatively: 6-Phospho-D-gluconate + NAD+ <=> D-Ribulose 5-phosphate + CO2 + NADH + H+ (R10221, EC 1.1.1.343). Catalysed by 6-phosphogluconate dehydrogenase: gndA.

[Acylglycerol degradation (module M00098, partly present)]
Step 1: Triacylglycerol <=> 1,2-Diacyl-sn-glycerol. Triacylglycerol + H2O <=> 1,2-Diacyl-sn-glycerol + Fatty acid (R02250, EC 3.1.1.3). Catalysed by triacylglycerol lipase: lip2 (M013TW_0301), lip1 (M013TW_2653).
Step 2: 1,2-Diacyl-sn-glycerol <=> 1-Acylglycerol. 1,2-Diacyl-sn-glycerol + H2O <=> 1-Acylglycerol + Fatty acid (R02687, EC 3.1.1.3). Catalysed by triacylglycerol lipase: lip2, lip1.
Step 3: 1-Acylglycerol <=> Glycerol. Reaction R01351.

[Further reactions]
3-Oxopalmitoyl-CoA <=> Tetradecanoyl-CoA + Acetyl-CoA. Tetradecanoyl-CoA + Acetyl-CoA <=> CoA + 3-Oxopalmitoyl-CoA (R03991, EC 2.3.1.16). Catalysed by acetyl-CoA acyltransferase: M013TW_0210.
3-Oxotetradecanoyl-CoA <=> Lauroyl-CoA + Acetyl-CoA. Lauroyl-CoA + Acetyl-CoA <=> CoA + 3-Oxotetradecanoyl-CoA (R03858, EC 2.3.1.16). Catalysed by acetyl-CoA acyltransferase: M013TW_0210.
3-Oxododecanoyl-CoA <=> Decanoyl-CoA + Acetyl-CoA. Decanoyl-CoA + Acetyl-CoA <=> CoA + 3-Oxododecanoyl-CoA (R04742, EC 2.3.1.16). Catalysed by acetyl-CoA acyltransferase: M013TW_0210.
3-Oxodecanoyl-CoA <=> Octanoyl-CoA + Acetyl-CoA. Octanoyl-CoA + Acetyl-CoA <=> CoA + 3-Oxodecanoyl-CoA (R03778, EC 2.3.1.16). Catalysed by acetyl-CoA acyltransferase: M013TW_0210.
3-Oxooctanoyl-CoA <=> Hexanoyl-CoA + Acetyl-CoA. Hexanoyl-CoA + Acetyl-CoA <=> CoA + 3-Oxooctanoyl-CoA (R04747, EC 2.3.1.16). Catalysed by acetyl-CoA acyltransferase: M013TW_0210.
3-Oxohexanoyl-CoA <=> Butanoyl-CoA + Acetyl-CoA. Acetyl-CoA + Butanoyl-CoA <=> CoA + 3-Oxohexanoyl-CoA (R01177, EC 2.3.1.16, 2.3.1.9). Catalysed by acetyl-CoA C-acetyltransferase: M013TW_0333, M013TW_0563; acetyl-CoA acyltransferase: M013TW_0210.
Acetaldehyde <=> Acetyl-CoA. Acetaldehyde + CoA + NAD+ <=> Acetyl-CoA + NADH + H+ (R00228, EC 1.2.1.10). Catalysed by acetaldehyde dehydrogenase / alcohol dehydrogenase: adhE (M013TW_0138).
3-Oxo-OPC8-CoA <=> OPC6-CoA. OPC6-CoA + Acetyl-CoA <=> CoA + 3-Oxo-OPC8-CoA (R07891, EC 2.3.1.16). Catalysed by acetyl-CoA acyltransferase: M013TW_0210.
3-Oxo-OPC6-CoA <=> OPC4-CoA. OPC4-CoA + Acetyl-CoA <=> CoA + 3-Oxo-OPC6-CoA (R07895, EC 2.3.1.16). Catalysed by acetyl-CoA acyltransferase: M013TW_0210.
3-Oxo-OPC4-CoA <=> (+)-7-Isojasmonic acid CoA. (+)-7-Isojasmonic acid CoA + Acetyl-CoA <=> CoA + 3-Oxo-OPC4-CoA (R07899, EC 2.3.1.16). Catalysed by acetyl-CoA acyltransferase: M013TW_0210.
Acetyl-CoA <=> Pyruvate. 2 Reduced ferredoxin + Acetyl-CoA + CO2 + 2 H+ <=> 2 Oxidized ferredoxin + Pyruvate + CoA (R01196, EC 1.2.7.11). Catalysed by 2-oxoglutarate/2-oxoacid ferredoxin oxidoreductase subunit alpha: M013TW_1231; 2-oxoglutarate/2-oxoacid ferredoxin oxidoreductase subunit beta: M013TW_1232.
2-Oxoglutarate <=> L-Glutamate. L-Glutamate + NADP+ + H2O <=> 2-Oxoglutarate + Ammonia + NADPH + H+ (R00248, EC 1.4.1.13). Catalysed by glutamate synthase (NADPH) large chain: gltB (M013TW_0436).
D-Fructose 6-phosphate + D-Glyceraldehyde 3-phosphate <=> D-Erythrose 4-phosphate + D-Xylulose 5-phosphate (R01067, EC 2.2.1.1). Catalysed by transketolase: tkt (M013TW_1290).
D-Erythrose 4-phosphate + Glycerone phosphate <=> Sedoheptulose 1,7-bisphosphate. Sedoheptulose 1,7-bisphosphate <=> Glycerone phosphate + D-Erythrose 4-phosphate (R01829, EC 4.1.2.13). Catalysed by fructose-bisphosphate aldolase, class I: M013TW_2584.
Sedoheptulose 7-phosphate + D-Glyceraldehyde 3-phosphate <=> D-Ribose 5-phosphate + D-Xylulose 5-phosphate (R01641, EC 2.2.1.1). Catalysed by transketolase: tkt.
5'-Methylthioadenosine <=> 5-Methylthio-D-ribose. 5'-Methylthioadenosine + H2O <=> Adenine + 5-Methylthio-D-ribose (R01401, EC 3.2.2.9). Catalysed by adenosylhomocysteine nucleosidase: mtnN.
5'-Methylthioadenosine <=> S-Methyl-5-thio-D-ribose 1-phosphate. 5'-Methylthioadenosine + Orthophosphate <=> Adenine + S-Methyl-5-thio-D-ribose 1-phosphate (R01402, EC 2.4.2.28). Catalysed by purine-nucleoside/S-methyl-5'-thioadenosine phosphorylase / adenosine deaminase: pgeF (M013TW_1121).
Uroporphyrinogen III <=> Precorrin 2. 2 S-Adenosyl-L-methionine + Uroporphyrinogen III <=> 2 S-Adenosyl-L-homocysteine + Precorrin 2 (R03194, EC 2.1.1.107). Catalysed by uroporphyrin-III C-methyltransferase: cobA (M013TW_2359).
Phosphoenolpyruvate <=> Pyruvate. ATP + Pyruvate <=> ADP + Phosphoenolpyruvate (R00200, EC 2.7.1.40). Catalysed by pyruvate kinase: pyk (M013TW_1710).
CTP + D-Ribitol 5-phosphate <=> CDP-ribitol. CTP + D-Ribitol 5-phosphate <=> Diphosphate + CDP-ribitol (R02921, EC 2.7.7.40). Catalysed by D-ribitol-5-phosphate cytidylyltransferase: M013TW_0232.
D-Glycerate <=> 2-Phospho-D-glycerate. D-Glycerate + ATP <=> 2-Phospho-D-glycerate + ADP (R08572, EC 2.7.1.165). Catalysed by glycerate 2-kinase: M013TW_0729, M013TW_2395.
Guanosine <=> alpha-D-Ribose 1-phosphate. Guanosine + Orthophosphate <=> Guanine + alpha-D-Ribose 1-phosphate (R02147, EC 2.4.2.1). Catalysed by purine-nucleoside phosphorylase: deoD (M013TW_0126), deoD (M013TW_2098); purine-nucleoside/S-methyl-5'-thioadenosine phosphorylase / adenosine deaminase: pgeF.
Adenylyl-[sulfur-carrier protein] <=> Thiocarboxy-[sulfur-carrier protein]. [Enzyme]-S-sulfanylcysteine + Adenylyl-[sulfur-carrier protein] + Reduced acceptor <=> AMP + Thiocarboxy-[sulfur-carrier protein] + [Enzyme]-cysteine + Acceptor (R07461, EC 2.8.1.4). Catalysed by tRNA uracil 4-sulfurtransferase: thiI (M013TW_1728).
L-Aspartate <=> 4-Phospho-L-aspartate. ATP + L-Aspartate <=> ADP + 4-Phospho-L-aspartate (R00480, EC 2.7.2.4). Catalysed by aspartate kinase: M013TW_1275.
2,3,4,5-Tetrahydrodipicolinate <=> N-Acetyl-L-2-amino-6-oxopimelate. 2,3,4,5-Tetrahydrodipicolinate + Acetyl-CoA + H2O <=> N-Acetyl-L-2-amino-6-oxopimelate + CoA (R04364, EC 2.3.1.89). Catalysed by tetrahydrodipicolinate N-acetyltransferase: dapD (M013TW_1341).
meso-2,6-Diaminoheptanedioate <=> L-Lysine. meso-2,6-Diaminoheptanedioate <=> L-Lysine + CO2 (R00451, EC 4.1.1.20). Catalysed by diaminopimelate decarboxylase: lysA (M013TW_1344).
L-Homoserine <=> O-Succinyl-L-homoserine. Succinyl-CoA + L-Homoserine <=> CoA + O-Succinyl-L-homoserine (R01777, EC 2.3.1.46). Catalysed by homoserine O-acetyltransferase/O-succinyltransferase: M013TW_0013.
O-Succinyl-L-homoserine <=> L-Cystathionine. O-Succinyl-L-homoserine + L-Cysteine <=> L-Cystathionine + Succinate (R03260, EC 2.5.1.48). Catalysed by cystathionine gamma-synthase: M013TW_0338.
L-Homocysteine <=> L-Methionine. 5-Methyltetrahydropteroyltri-L-glutamate + L-Homocysteine <=> Tetrahydropteroyltri-L-glutamate + L-Methionine (R04405, EC 2.1.1.14). Catalysed by 5-methyltetrahydropteroyltriglutamate--homocysteine methyltransferase: metE (M013TW_0335).
3-Oxoadipyl-CoA <=> Succinyl-CoA. Succinyl-CoA + Acetyl-CoA <=> CoA + 3-Oxoadipyl-CoA (R00829, EC 2.3.1.16). Catalysed by acetyl-CoA acyltransferase: M013TW_0210.
Coproporphyrin III <=> Fe-coproporphyrin III. Fe-coproporphyrin III + 2 H+ <=> Coproporphyrin III + Fe2+ (R11329, EC 4.99.1.9). Catalysed by protoporphyrin/coproporphyrin ferrochelatase: hemH.
Nicotinate D-ribonucleotide <=> Deamino-NAD+. ATP + Nicotinate D-ribonucleotide <=> Diphosphate + Deamino-NAD+ (R03005, EC 2.7.7.18). Catalysed by nicotinate-nucleotide adenylyltransferase: nadD (M013TW_1608).
Deamino-NAD+ <=> NAD+. ATP + Deamino-NAD+ + Ammonia <=> AMP + Diphosphate + NAD+ (R00189, EC 6.3.1.5). Catalysed by NAD+ synthase: nadE (M013TW_1949).
(Z)-But-2-ene-1,2,3-tricarboxylate <=> (2S,3R)-3-Hydroxybutane-1,2,3-tricarboxylate. (2S,3R)-3-Hydroxybutane-1,2,3-tricarboxylate <=> (Z)-But-2-ene-1,2,3-tricarboxylate + H2O (R04425, EC 4.2.1.99). Catalysed by aconitate hydratase A / 2-methylisocitrate dehydratase: acnA.
[Dihydrolipoyllysine-residue (2-methylpropanoyl)transferase] S-(3-methylbutanoyl)dihydrolipoyllysine <=> 3-Methylbutanoyl-CoA + Enzyme N6-(dihydrolipoyl)lysine. 3-Methylbutanoyl-CoA + Enzyme N6-(dihydrolipoyl)lysine <=> CoA + [Dihydrolipoyllysine-residue (2-methylpropanoyl)transferase] S-(3-methylbutanoyl)dihydrolipoyllysine (R04097, EC 2.3.1.168). Catalysed by 2-oxoisovalerate dehydrogenase E2 component (dihydrolipoyl transacylase): M013TW_1531.
Indoleglycerol phosphate <=> Indole. Indoleglycerol phosphate <=> Indole + D-Glyceraldehyde 3-phosphate (R02340, EC 4.2.1.20). Catalysed by tryptophan synthase beta chain: trpB (M013TW_1318).
3-Methyl-2-oxobutanoic acid <=> 2-Dehydropantoate. 5,10-Methylenetetrahydrofolate + 3-Methyl-2-oxobutanoic acid + H2O <=> Tetrahydrofolate + 2-Dehydropantoate (R01226, EC 2.1.2.11). Catalysed by 3-methyl-2-oxobutanoate hydroxymethyltransferase: panB (M013TW_2576).
Acetyl phosphate <=> Acetyl-CoA. Acetyl-CoA + Orthophosphate <=> CoA + Acetyl phosphate (R00230, EC 2.3.1.8). Catalysed by phosphate acetyltransferase: pta (M013TW_0576).
Adenosine <=> Inosine. Adenosine + H2O <=> Inosine + Ammonia (R01560, EC 3.5.4.4). Catalysed by purine-nucleoside/S-methyl-5'-thioadenosine phosphorylase / adenosine deaminase: pgeF.
Inosine <=> Hypoxanthine. Inosine + Orthophosphate <=> Hypoxanthine + alpha-D-Ribose 1-phosphate (R01863, EC 2.4.2.1). Catalysed by purine-nucleoside phosphorylase: deoD; purine-nucleoside/S-methyl-5'-thioadenosine phosphorylase / adenosine deaminase: pgeF.
Thiamin monophosphate <=> Thiamine. Thiamin monophosphate + H2O <=> Thiamine + Orthophosphate (R02135, EC 3.1.3.1, 3.1.3.100). Catalysed by alkaline phosphatase: M013TW_2606; ribosome biogenesis GTPase / thiamine phosphate phosphatase: rsgA (M013TW_1159).
(S)-Dihydroorotate <=> Orotate. (S)-Dihydroorotate + Fumarate <=> Orotate + Succinate (R01867, EC 1.3.98.1). Catalysed by dihydroorotate dehydrogenase (fumarate): M013TW_2563.
Orotidine 5'-phosphate <=> UMP. Orotidine 5'-phosphate <=> UMP + CO2 (R00965, EC 4.1.1.23). Catalysed by orotidine-5'-phosphate decarboxylase: pyrF (M013TW_1139).
L-Threonine <=> 2-Oxobutanoate. L-Threonine <=> 2-Oxobutanoate + Ammonia (R00996, EC 4.3.1.19). Catalysed by threonine dehydratase: tdcB (M013TW_1385).
7,8-Dihydroneopterin 3'-triphosphate <=> 6-Pyruvoyltetrahydropterin. 7,8-Dihydroneopterin 3'-triphosphate <=> 6-Pyruvoyltetrahydropterin + Triphosphate (R04286, EC 4.2.3.12). Catalysed by 6-pyruvoyltetrahydropterin/6-carboxytetrahydropterin synthase: queD.
Chorismate <=> Anthranilate. Chorismate + Ammonia <=> Anthranilate + Pyruvate + H2O (R00985, EC 4.1.3.27). Catalysed by anthranilate synthase component I: M013TW_1313; anthranilate synthase component II: M013TW_1314.
Chorismate <=> Anthranilate. Chorismate + L-Glutamine <=> Anthranilate + Pyruvate + L-Glutamate (R00986, EC 4.1.3.27). Catalysed by anthranilate synthase component I: M013TW_1313; anthranilate synthase component II: M013TW_1314.
Anthranilate <=> N-(5-Phospho-D-ribosyl)anthranilate. N-(5-Phospho-D-ribosyl)anthranilate + Diphosphate <=> Anthranilate + 5-Phospho-alpha-D-ribose 1-diphosphate (R01073, EC 2.4.2.18). Catalysed by anthranilate phosphoribosyltransferase: trpD (M013TW_1315).
1-(2-Carboxyphenylamino)-1-deoxy-D-ribulose 5-phosphate <=> Indoleglycerol phosphate. 1-(2-Carboxyphenylamino)-1-deoxy-D-ribulose 5-phosphate <=> Indoleglycerol phosphate + CO2 + H2O (R03508, EC 4.1.1.48). Catalysed by indole-3-glycerol phosphate synthase: trpC (M013TW_1316).
Indoleglycerol phosphate <=> L-Tryptophan. L-Serine + Indoleglycerol phosphate <=> L-Tryptophan + D-Glyceraldehyde 3-phosphate + H2O (R02722, EC 4.2.1.20). Catalysed by tryptophan synthase beta chain: trpB.
L-Arginine <=> L-Ornithine + Urea. L-Arginine + H2O <=> L-Ornithine + Urea (R00551, EC 3.5.3.1). Catalysed by arginase: rocF (M013TW_2122).
L-Tyrosine <=> 3-(4-Hydroxyphenyl)pyruvate. L-Tyrosine + 2-Oxoglutarate <=> 3-(4-Hydroxyphenyl)pyruvate + L-Glutamate (R00734, EC 2.6.1.9). Catalysed by histidinol-phosphate aminotransferase: M013TW_2660.
O-Phospho-L-homoserine <=> L-Threonine. O-Phospho-L-homoserine + H2O <=> L-Threonine + Orthophosphate (R01466, EC 4.2.3.1). Catalysed by threonine synthase: M013TW_1277.
Ascorbate <=> L-Ascorbate 6-phosphate. Protein N(pi)-phospho-L-histidine + Ascorbate <=> Protein histidine + L-Ascorbate 6-phosphate (R07671, EC 2.7.1.194). Catalysed by ascorbate PTS system EIIA or EIIAB component: M013TW_0311; ascorbate PTS system EIIB component: M013TW_0310; ascorbate PTS system EIIC component: M013TW_0309.
GTP <=> (8S)-3',8-Cyclo-7,8-dihydroguanosine 5'-triphosphate. GTP + S-Adenosyl-L-methionine + Reduced acceptor <=> (8S)-3',8-Cyclo-7,8-dihydroguanosine 5'-triphosphate + 5'-Deoxyadenosine + L-Methionine + Acceptor (R09394, EC 4.1.99.22). Catalysed by GTP 3',8-cyclase: moaA (M013TW_2226).
(8S)-3',8-Cyclo-7,8-dihydroguanosine 5'-triphosphate <=> Precursor Z. (8S)-3',8-Cyclo-7,8-dihydroguanosine 5'-triphosphate + H2O <=> Precursor Z + Diphosphate (R11372, EC 4.6.1.17). Catalysed by cyclic pyranopterin monophosphate synthase: moaC (M013TW_2232).
Molybdopterin <=> Adenylated molybdopterin. ATP + Molybdopterin <=> Diphosphate + Adenylated molybdopterin (R09726, EC 2.7.7.75). Catalysed by molybdopterin adenylyltransferase: M013TW_2233.
L-Serine <=> Pyruvate. L-Serine <=> Pyruvate + Ammonia (R00220, EC 4.3.1.17, 4.3.1.19). Catalysed by L-serine dehydratase: sdaAA (M013TW_2502), sdaAB (M013TW_2503); threonine dehydratase: tdcB.
8-Amino-7-(carboxyamino)nonanoate <=> Dethiobiotin. 8-Amino-7-(carboxyamino)nonanoate + ATP <=> Dethiobiotin + ADP + Orthophosphate (R12934, EC 6.3.3.3). Catalysed by dethiobiotin synthetase: bioD.
N6-(1,2-Dicarboxyethyl)-AMP <=> AMP. N6-(1,2-Dicarboxyethyl)-AMP <=> Fumarate + AMP (R01083, EC 4.3.2.2). Catalysed by adenylosuccinate lyase: purB.
[Lipoyl-carrier protein E2]-N6-octanoyl-L-lysine <=> Enzyme N6-(dihydrolipoyl)lysine. [Lipoyl-carrier protein E2]-N6-octanoyl-L-lysine + [Fe-S] cluster scaffold protein carrying a [4Fe-4S]2+ cluster + 2 S-Adenosyl-L-methionine + 2 Reduced [2Fe-2S] ferredoxin + 8 H+ <=> Enzyme N6-(dihydrolipoyl)lysine + [Fe-S] cluster scaffold protein + 2 Hydrogen sulfide + 4 Fe2+ + 2 L-Methionine + 2 5'-Deoxyadenosine + 2 Oxidized [2Fe-2S] ferredoxin (R12423, EC 2.8.1.8). Catalysed by lipoyl synthase: lipA.
L-Arogenate <=> L-Phenylalanine. L-Arogenate <=> L-Phenylalanine + H2O + CO2 (R00691, EC 4.2.1.51). Catalysed by prephenate dehydratase: M013TW_1952.
L-Glutamate 5-semialdehyde <=> L-Glutamate. L-Glutamate 5-semialdehyde + NADP+ + H2O <=> L-Glutamate + NADPH + H+ (R13148, EC 1.2.1.88). Catalysed by 1-pyrroline-5-carboxylate dehydrogenase: pruA (M013TW_2528).
Nitrate <=> Nitrite. Nitrate + Hydroquinone <=> Nitrite + Quinone + H2O (R09497, EC 1.7.5.1). Catalysed by nitrate reductase / nitrite oxidoreductase, alpha subunit: M013TW_2358; nitrate reductase / nitrite oxidoreductase, beta subunit: narH; nitrate reductase gamma subunit: narI.
D-Glucose 1-phosphate <=> D-Glucose 6-phosphate (R08639, EC 5.4.2.2). Catalysed by phosphoglucomutase: M013TW_2456.
Hexadecanoic acid <=> Palmitoyl-CoA. ATP + Hexadecanoic acid + CoA <=> AMP + Palmitoyl-CoA + Diphosphate (R01280, EC 6.2.1.3). Catalysed by long-chain-fatty-acid---CoA ligase: M013TW_0213, M013TW_0562.
D-Ribose 5-phosphate + D-Glyceraldehyde 3-phosphate + L-Glutamine <=> Pyridoxal phosphate. D-Ribose 5-phosphate + D-Glyceraldehyde 3-phosphate + L-Glutamine <=> Pyridoxal phosphate + L-Glutamate + 3 H2O + Orthophosphate (R10089, EC 4.3.3.6). Catalysed by pyridoxal 5'-phosphate synthase pdxS subunit: pdxS (M013TW_0503); pyridoxal 5'-phosphate synthase pdxT subunit: pdxT (M013TW_0504).
2-Oxoadipate <=> Glutaryl-CoA. 2-Oxoadipate + CoA + NAD+ <=> Glutaryl-CoA + CO2 + NADH + H+ (R01933, EC 1.2.1.-). Catalysed by dihydrolipoyl dehydrogenase: lpdA; 2-oxoglutarate dehydrogenase E2 component (dihydrolipoamide succinyltransferase): sucB.
Glucosyl-4,4'-diaponeurosporenoate <=> Staphyloxanthin (R07656, EC 2.3.1.-). Catalysed by glycosyl-4,4'-diaponeurosporenoate acyltransferase: crtO (M013TW_2539).
Malonyl-[acyl-carrier protein] + Hexadecanoyl-[acp] <=> 3-Oxostearoyl-[acp]. Hexadecanoyl-[acp] + Malonyl-[acyl-carrier protein] <=> 3-Oxostearoyl-[acp] + Acyl-carrier protein + CO2 (R07762, EC 2.3.1.179). Catalysed by 3-oxoacyl-[acyl-carrier-protein] synthase II: fabF.
3-Oxostearoyl-[acp] <=> (3R)-3-Hydroxyoctadecanoyl-[acyl-carrier protein]. 3-Oxostearoyl-[acp] + NADPH + H+ <=> (3R)-3-Hydroxyoctadecanoyl-[acyl-carrier protein] + NADP+ (R07763, EC 1.1.1.100). Catalysed by 3-oxoacyl-[acyl-carrier protein] reductase: fabG, M013TW_1222.
(3R)-3-Hydroxyoctadecanoyl-[acyl-carrier protein] <=> (2E)-Octadecenoyl-[acp]. (3R)-3-Hydroxyoctadecanoyl-[acyl-carrier protein] <=> (2E)-Octadecenoyl-[acp] + H2O (R07764, EC 2.3.1.-, 4.2.1.-). Catalysed by 3-hydroxyacyl-[acyl-carrier-protein] dehydratase: fabZ.
(2E)-Octadecenoyl-[acp] <=> Octadecanoyl-[acyl-carrier protein]. (2E)-Octadecenoyl-[acp] + NADH + H+ <=> Octadecanoyl-[acyl-carrier protein] + NAD+ (R07765, EC 1.3.1.9). Catalysed by enoyl-[acyl-carrier protein] reductase I: fabI.
Octanoic acid <=> [Lipoyl-carrier protein E2]-N6-octanoyl-L-lysine. ATP + Octanoic acid + Lipoyl-carrier protein E2 <=> [Lipoyl-carrier protein E2]-N6-octanoyl-L-lysine + AMP + Diphosphate (R12429, EC 6.3.1.20). Catalysed by lipoate---protein ligase: M013TW_0956.
Retinol <=> Retinal. Retinol + NAD+ <=> Retinal + NADH + H+ (R02124, EC 1.1.1.1). Catalysed by alcohol dehydrogenase, propanol-preferring: adhP (M013TW_0594).
Propanoyl-CoA <=> Propanoyl phosphate. Propanoyl-CoA + Orthophosphate <=> Propanoyl phosphate + CoA (R00921, EC 2.3.1.8). Catalysed by phosphate acetyltransferase: pta.
Propanoyl-CoA <=> 2-Methylacetoacetyl-CoA. Propanoyl-CoA + Acetyl-CoA <=> CoA + 2-Methylacetoacetyl-CoA (R00927, EC 2.3.1.16). Catalysed by acetyl-CoA acyltransferase: M013TW_0210.
Propanoyl-CoA <=> Enzyme N6-(S-propyldihydrolipoyl)lysine. Propanoyl-CoA + Enzyme N6-(dihydrolipoyl)lysine <=> CoA + Enzyme N6-(S-propyldihydrolipoyl)lysine (R10998, EC 2.3.1.168). Catalysed by 2-oxoisovalerate dehydrogenase E2 component (dihydrolipoyl transacylase): M013TW_1531.
L-Glutamate <=> L-Glutamine. L-Glutamine + H2O <=> L-Glutamate + Ammonia (R00256, EC 3.5.1.2, 6.3.5.5). Catalysed by carbamoyl-phosphate synthase large subunit: carB; phosphoribosylformylglycinamidine synthase subunit PurQ / glutaminase: M013TW_1000.
2-Oxoglutaramate <=> 2-Oxoglutarate. 2-Oxoglutaramate + H2O <=> 2-Oxoglutarate + Ammonia (R00269, EC 3.5.1.3). Catalysed by omega-amidase: M013TW_1986.
L-Glutamate <=> D-Glutamate (R00260, EC 5.1.1.3). Catalysed by glutamate racemase: racE (M013TW_1083).
2-Oxoglutarate <=> L-Glutamate. 2 L-Glutamate + NADP+ <=> L-Glutamine + 2-Oxoglutarate + NADPH + H+ (R00114, EC 1.4.1.13). Catalysed by glutamate synthase (NADPH) large chain: gltB.
L-Glutamate <=> (S)-1-Pyrroline-5-carboxylate. (S)-1-Pyrroline-5-carboxylate + NAD+ + 2 H2O <=> L-Glutamate + NADH + H+ (R00707, EC 1.2.1.88). Catalysed by 1-pyrroline-5-carboxylate dehydrogenase: pruA.
L-erythro-4-Hydroxyglutamate <=> L-1-Pyrroline-3-hydroxy-5-carboxylate. L-1-Pyrroline-3-hydroxy-5-carboxylate + NAD+ + 2 H2O <=> L-erythro-4-Hydroxyglutamate + NADH + H+ (R04444, EC 1.2.1.88). Catalysed by 1-pyrroline-5-carboxylate dehydrogenase: pruA.
L-erythro-4-Hydroxyglutamate <=> L-1-Pyrroline-3-hydroxy-5-carboxylate. L-1-Pyrroline-3-hydroxy-5-carboxylate + NADP+ + 2 H2O <=> L-erythro-4-Hydroxyglutamate + NADPH + H+ (R04445, EC 1.2.1.88). Catalysed by 1-pyrroline-5-carboxylate dehydrogenase: pruA.
L-erythro-4-Hydroxyglutamate <=> L-4-Hydroxyglutamate semialdehyde. L-erythro-4-Hydroxyglutamate + NADH + H+ <=> L-4-Hydroxyglutamate semialdehyde + NAD+ + H2O (R05051, EC 1.2.1.88). Catalysed by 1-pyrroline-5-carboxylate dehydrogenase: pruA.
Pyridoxine <=> Pyridoxine phosphate. ATP + Pyridoxine <=> ADP + Pyridoxine phosphate (R01909, EC 2.7.1.35). Catalysed by pyridoxine kinase: thiD (M013TW_0567).
Glycine <=> L-Threonine. L-Threonine <=> Glycine + Acetaldehyde (R00751, EC 4.1.2.48). Catalysed by threonine aldolase: M013TW_1268.
Ammonia <=> Carbamoyl phosphate. ATP + Ammonia + HCO3- <=> ADP + Carbamoyl phosphate + H2O (R00150, EC 2.7.2.2). Catalysed by carbamate kinase: arcC (M013TW_1101), arcC (M013TW_2613).
(R)-Lactate <=> Methylglyoxal. (R)-Lactate <=> Methylglyoxal + H2O (R09796, EC 4.2.1.130). Catalysed by D-lactate dehydratase / protein deglycase: hchA (M013TW_0538).
Acetyl phosphate <=> Acetate. Acetyl phosphate + H2O <=> Acetate + Orthophosphate (R00317, EC 3.6.1.7). Catalysed by acylphosphatase: M013TW_1349.
Pyruvate <=> Acetyl-CoA. Pyruvate + CoA + NAD+ <=> Acetyl-CoA + CO2 + NADH + H+ (R00209, EC 1.2.1.104). Catalysed by pyruvate dehydrogenase E1 component subunit alpha: pdhA (M013TW_1025); dihydrolipoyl dehydrogenase: lpdA.
Pyruvate <=> Acetyl-CoA. Acetyl-CoA + Formate <=> CoA + Pyruvate (R00212, EC 2.3.1.54). Catalysed by formate C-acetyltransferase: pflB (M013TW_0205).
Pyruvate <=> (S)-Lactate. (S)-Lactate + NAD+ <=> Pyruvate + NADH + H+ (R00703, EC 1.1.1.27). Catalysed by L-lactate dehydrogenase: M013TW_2579.
Pyruvate <=> (R)-Lactate. (R)-Lactate + NAD+ <=> Pyruvate + NADH + H+ (R00704, EC 1.1.1.28). Catalysed by D-lactate dehydrogenase: M013TW_2533.
Pyruvate <=> L-Cysteine. L-Cysteine + H2O <=> Hydrogen sulfide + Pyruvate + Ammonia (R00782, EC 4.4.1.1). Catalysed by cystathionine gamma-lyase / homocysteine desulfhydrase: M013TW_0425.
L-Cystine <=> Thiocysteine. L-Cystine + H2O <=> Pyruvate + Ammonia + Thiocysteine (R02408, EC 4.4.1.1). Catalysed by cystathionine gamma-lyase / homocysteine desulfhydrase: M013TW_0425.
D-Alanine <=> D-Alanyl-D-alanine. ATP + 2 D-Alanine <=> ADP + Orthophosphate + D-Alanyl-D-alanine (R01150, EC 6.3.2.4). Catalysed by D-alanine-D-alanine ligase: M013TW_2041.
D-Alanine <=> O-D-Alanyl-poly(ribitol phosphate). ATP + D-Alanine + Poly(ribitol phosphate) <=> AMP + Diphosphate + O-D-Alanyl-poly(ribitol phosphate) (R02718, EC 6.1.1.13). Catalysed by D-alanine--poly(phosphoribitol) ligase subunit 1: dltA (M013TW_0851); D-alanine--poly(phosphoribitol) ligase subunit 2: dltC (M013TW_0853).
Phosphoenolpyruvate <=> Pyruvate. Nucleoside triphosphate + Pyruvate <=> NDP + Phosphoenolpyruvate (R02320, EC 2.7.1.40). Catalysed by pyruvate kinase: pyk.
2-Oxoglutarate <=> Succinyl-CoA. 2-Oxoglutarate + CoA + NAD+ <=> Succinyl-CoA + CO2 + NADH + H+ (R08549, EC 1.2.1.105). Catalysed by 2-oxoglutarate dehydrogenase E1 component: M013TW_1358; dihydrolipoyl dehydrogenase: lpdA; 2-oxoglutarate dehydrogenase E2 component (dihydrolipoamide succinyltransferase): sucB.
D-Glutamate <=> D-Glutamine. D-Glutamine + H2O <=> D-Glutamate + Ammonia (R01579, EC 3.5.1.2). Catalysed by phosphoribosylformylglycinamidine synthase subunit PurQ / glutaminase: M013TW_1000.
(S)-Malate <=> (S)-Lactate. (S)-Malate <=> (S)-Lactate + CO2 (R11074, EC 4.1.1.101). Catalysed by malolactic enzyme: M013TW_0759.
2-Methylpropanoyl-CoA <=> [Dihydrolipoyllysine-residue (2-methylpropanoyl)transferase] S-(2-methylpropanoyl)dihydrolipoyllysine. 2-Methylpropanoyl-CoA + Enzyme N6-(dihydrolipoyl)lysine <=> CoA + [Dihydrolipoyllysine-residue (2-methylpropanoyl)transferase] S-(2-methylpropanoyl)dihydrolipoyllysine (R02662, EC 2.3.1.168). Catalysed by 2-oxoisovalerate dehydrogenase E2 component (dihydrolipoyl transacylase): M013TW_1531.
Itaconate <=> Itaconyl-CoA. ATP + Itaconate + CoA <=> ADP + Orthophosphate + Itaconyl-CoA (R02404, EC 6.2.1.5). Catalysed by succinyl-CoA synthetase alpha subunit: sucD; succinyl-CoA synthetase beta subunit: sucC.
D-Ribulose 5-phosphate <=> D-Ribulose. ATP + D-Ribulose <=> ADP + D-Ribulose 5-phosphate (R01526, EC 2.7.1.16). Catalysed by L-ribulokinase: M013TW_0539.
GDP <=> GTP. GTP + Pyruvate <=> GDP + Phosphoenolpyruvate (R00430, EC 2.7.1.40). Catalysed by pyruvate kinase: pyk.
Guanine <=> GMP. GMP + Diphosphate <=> Guanine + 5-Phospho-alpha-D-ribose 1-diphosphate (R01229, EC 2.4.2.22, 2.4.2.8). Catalysed by hypoxanthine phosphoribosyltransferase: hpt (M013TW_0482); xanthine phosphoribosyltransferase: xpt (M013TW_0367).
Xanthine <=> Xanthosine 5'-phosphate. Xanthosine 5'-phosphate + Diphosphate <=> Xanthine + 5-Phospho-alpha-D-ribose 1-diphosphate (R02142, EC 2.4.2.22, 2.4.2.8). Catalysed by hypoxanthine phosphoribosyltransferase: hpt; xanthine phosphoribosyltransferase: xpt.
Xanthosine <=> Xanthine. Xanthosine + Orthophosphate <=> Xanthine + alpha-D-Ribose 1-phosphate (R02297, EC 2.4.2.1). Catalysed by purine-nucleoside phosphorylase: deoD.
Deoxyguanosine <=> dGMP. ATP + Deoxyguanosine <=> ADP + dGMP (R01967, EC 2.7.1.113). Catalysed by deoxyguanosine kinase: M013TW_0544.
Deoxyguanosine <=> Guanine. Deoxyguanosine + Orthophosphate <=> Guanine + 2-Deoxy-D-ribose 1-phosphate (R01969, EC 2.4.2.1). Catalysed by purine-nucleoside phosphorylase: deoD.
GTP <=> dGTP. GTP + Formate <=> dGTP + CO2 + H2O (R11633, EC 1.1.98.6). Catalysed by ribonucleoside-triphosphate reductase (formate): nrdD (M013TW_2595).
Tetrahydrofolate <=> 5,10-Methenyltetrahydrofolate. 5'-Phosphoribosylglycinamide + 5,10-Methenyltetrahydrofolate + H2O <=> 5'-Phosphoribosyl-N-formylglycinamide + Tetrahydrofolate (R04326, EC 2.1.2.2). Catalysed by phosphoribosylglycinamide formyltransferase 1: purN.
Adenosine <=> Adenine. Adenosine + Orthophosphate <=> Adenine + alpha-D-Ribose 1-phosphate (R01561, EC 2.4.2.1). Catalysed by purine-nucleoside phosphorylase: deoD; purine-nucleoside/S-methyl-5'-thioadenosine phosphorylase / adenosine deaminase: pgeF.
AMP <=> Adenine. AMP + Diphosphate <=> Adenine + 5-Phospho-alpha-D-ribose 1-diphosphate (R00190, EC 2.4.2.7). Catalysed by adenine phosphoribosyltransferase: M013TW_1655.
dATP <=> dADP. dATP + Pyruvate <=> dADP + Phosphoenolpyruvate (R01138, EC 2.7.1.40). Catalysed by pyruvate kinase: pyk.
Deoxyadenosine <=> Adenine. Deoxyadenosine + Orthophosphate <=> Adenine + 2-Deoxy-D-ribose 1-phosphate (R02557, EC 2.4.2.1). Catalysed by purine-nucleoside phosphorylase: deoD.
dAMP <=> Deoxyadenosine. ATP + Deoxyadenosine <=> ADP + dAMP (R02089, EC 2.7.1.76). Catalysed by deoxyadenosine/deoxycytidine kinase: M013TW_0543.
ATP <=> dATP. ATP + Formate <=> dATP + CO2 + H2O (R11634, EC 1.1.98.6). Catalysed by ribonucleoside-triphosphate reductase (formate): nrdD.
1-(5'-Phosphoribosyl)-5-amino-4-imidazolecarboxamide <=> 5-Amino-4-imidazolecarboxyamide. 1-(5'-Phosphoribosyl)-5-amino-4-imidazolecarboxamide + Diphosphate <=> 5-Amino-4-imidazolecarboxyamide + 5-Phospho-alpha-D-ribose 1-diphosphate (R04378, EC 2.4.2.7). Catalysed by adenine phosphoribosyltransferase: M013TW_1655.
Hypoxanthine <=> Deoxyinosine. Deoxyinosine + Orthophosphate <=> Hypoxanthine + 2-Deoxy-D-ribose 1-phosphate (R02748, EC 2.4.2.1). Catalysed by purine-nucleoside phosphorylase: deoD.
IMP <=> Hypoxanthine. IMP + Diphosphate <=> Hypoxanthine + 5-Phospho-alpha-D-ribose 1-diphosphate (R01132, EC 2.4.2.8). Catalysed by hypoxanthine phosphoribosyltransferase: hpt.
IMP <=> GMP. IMP + Ammonia + NADP+ <=> GMP + NADPH + H+ (R01134, EC 1.7.1.7). Catalysed by GMP reductase: guaC (M013TW_1285).
